Cyanoamino acid metabolism - Rhizobium sp. AB2/73
KEGG pathway rhib00460
Organism: Rhizobium sp. AB2/73 (Prokaryotes > Bacteria > Alphaproteobacteria > Rhizobium)
Derived from the reference map by orthology, which does not show that the pathway is active here.
Class: Metabolism > Metabolism of other amino acids

Reactions
* L-Asparagine => L-Aspartate. L-Asparagine + H2O <=> L-Aspartate + Ammonia (R00485, EC 3.5.1.1). Catalysed by L-asparaginase: I8E17_22160; L-asparaginase / beta-aspartyl-peptidase: I8E17_24900.
* 3-Cyano-L-alanine => gamma-Glutamyl-beta-cyanoalanine. 3-Cyano-L-alanine + L-Glutamate <=> gamma-Glutamyl-beta-cyanoalanine + H2O (R03970, EC 2.3.2.2). Catalysed by gamma-glutamyltranspeptidase / glutathione hydrolase: ggt (I8E17_12320), I8E17_21560.
* 3-Aminopropiononitrile => gamma-Glutamyl-beta-aminopropiononitrile. 3-Aminopropiononitrile + L-Glutamate <=> gamma-Glutamyl-beta-aminopropiononitrile + H2O (R03971, EC 2.3.2.2). Catalysed by gamma-glutamyltranspeptidase / glutathione hydrolase: ggt, I8E17_21560.
* Dhurrin => (S)-4-Hydroxymandelonitrile. Dhurrin + H2O <=> (S)-4-Hydroxymandelonitrile + beta-D-Glucose (R10035, EC 3.2.1.21). Catalysed by beta-glucosidase: I8E17_23545, I8E17_29820; beta-glucosidase: I8E17_13440.
* Glycine <=> L-Serine. 5,10-Methylenetetrahydrofolate + Glycine + H2O <=> Tetrahydrofolate + L-Serine (R00945, EC 2.1.2.1). Catalysed by glycine hydroxymethyltransferase: I8E17_04520.
* Prunasin => Mandelonitrile. Prunasin + H2O <=> Mandelonitrile + D-Glucose (R02558, EC 3.2.1.21). Catalysed by beta-glucosidase: I8E17_23545, I8E17_29820; beta-glucosidase: I8E17_13440.
* Amygdalin => Prunasin. Prunasin + D-Glucose <=> Amygdalin + H2O (R02985, EC 3.2.1.21). Catalysed by beta-glucosidase: I8E17_23545, I8E17_29820; beta-glucosidase: I8E17_13440.
* Lotaustralin => (2R)-2-Hydroxy-2-methylbutanenitrile. Lotaustralin + H2O <=> (2R)-2-Hydroxy-2-methylbutanenitrile + beta-D-Glucose (R10039, EC 3.2.1.21). Catalysed by beta-glucosidase: I8E17_23545, I8E17_29820; beta-glucosidase: I8E17_13440.
* Linamarin => Acetone cyanohydrin. Linamarin + H2O <=> Acetone cyanohydrin + beta-D-Glucose (R10040, EC 3.2.1.21). Catalysed by beta-glucosidase: I8E17_23545, I8E17_29820; beta-glucosidase: I8E17_13440.
